KBase model GCF_000009545.1: Purine metabolism
Organism: Streptococcus uberis 0140J
52 reactions and 34 genes.
The model file names no subsystems; reactions are grouped by the subsystem or pathway that their identifiers have in BiGG, VMH, KEGG or MetaCyc, so a group may be only a fragment of its pathway.

- Phosphate + Inosine <=> HYXN + Ribose 1-phosphate in the cytosol. inosine:phosphate alpha-D-ribosyltransferase (EC 2.4.2.1, 2.4.2.15), encoded by SUB_RS05270 and SUB_RS05265.
- PRPP + HYXN => PPi + H+ + IMP in the cytosol. IMP:diphosphate phospho-D-ribosyltransferase (EC 2.4.2.8), encoded by SUB_RS00065.
- GTP + L-Aspartate + IMP => Phosphate + GDP + 2 H+ + Adenylosuccinate in the cytosol. IMP:L-aspartate ligase (GDP-forming) (EC 6.3.4.4), encoded by SUB_RS00895.
- Adenylosuccinate <=> AMP + Fumarate in the cytosol. N6-(1,2-dicarboxyethyl)AMP AMP-lyase (fumarate-forming) (EC 4.3.2.2), encoded by SUB_RS00360.
- SAICAR <=> H+ + Fumarate + AICAR in the cytosol. 1-(5'-Phosphoribosyl)-5-amino-4-(N-succinocarboxamide)-imidazole AMP-lyase (EC 4.3.2.2), encoded by SUB_RS00360.
- 10-Formyltetrahydrofolate + AICAR <=> Tetrahydrofolate + FAICAR in the cytosol. 10-Formyltetrahydrofolate:5'-phosphoribosyl-5-amino-4-imidazolecarboxamide formyltransferase (EC 2.1.2.3), encoded by SUB_RS00250.
- 10-Formyltetrahydrofolate + GAR <=> H+ + Tetrahydrofolate + N-Formyl-GAR in the cytosol. 10-Formyltetrahydrofolate:5'-phosphoribosylglycinamide formyltransferase (EC 2.1.2.2), encoded by SUB_RS00245.
- H2O + ATP + L-Glutamine + N-Formyl-GAR => ADP + Phosphate + L-Glutamate + H+ + 5'-Phosphoribosylformylglycinamidine in the cytosol. 5'-Phosphoribosylformylglycinamide:L-glutamine amido-ligase (ADP-forming) (EC 6.3.5.3), encoded by SUB_RS00230.
- ATP + 5'-Phosphoribosylformylglycinamidine <=> ADP + Phosphate + H+ + AIR in the cytosol. 2-(Formamido)-N1-(5-phosphoribosyl)acetamidine cyclo-ligase (ADP-forming) (EC 6.3.3.1), encoded by SUB_RS00240.
- H2O + IMP <=> FAICAR in the cytosol. IMP 1,2-hydrolase (decyclizing) (EC 2.1.2.3, 3.5.4.10), encoded by SUB_RS00250.
- H2O + NAD + IMP <=> NADH + H+ + XMP in the cytosol. IMP:NAD+ oxidoreductase (EC 1.1.1.205), encoded by SUB_RS09235.
- ATP + NH3 + XMP => PPi + AMP + 3 H+ + GMP in the cytosol. Xanthosine-5'-phosphate:ammonia ligase (AMP-forming) (EC 6.3.4.1, 6.3.5.2), no gene assigned.
- NADPH + 2 H+ + GMP => NADP + NH3 + IMP in the cytosol. inosine-5'-phosphate:NADP+ oxidoreductase (aminating) (EC 1.6.6.8, 1.7.1.7), encoded by SUB_RS04365.
- ATP + H+ + GMP <=> ADP + GDP in the cytosol. ATP:GMP phosphotransferase (EC 2.7.4.8), encoded by SUB_RS06990.
- H2O + Inosine <=> D-Ribose + HYXN in the cytosol. Inosine ribohydrolase (EC 3.2.2.1, 3.2.2.2, 3.2.2.8), encoded by SUB_RS03690.
- H2O + Adenosine <=> D-Ribose + Adenine in the cytosol. Adenosine ribohydrolase (EC 3.2.2.1, 3.2.2.7, 3.2.2.8), encoded by SUB_RS03690.
- H2O + Xanthosine <=> D-Ribose + XAN in the cytosol. Xanthosine ribohydrolase (EC 3.2.2.1, 3.2.2.8), encoded by SUB_RS03690.
- H2O + Guanosine <=> D-Ribose + Guanine in the cytosol. Guanosine ribohydrolase (EC 3.2.2.1, 3.2.2.8), encoded by SUB_RS03690.
- Phosphate + Guanosine <=> Guanine + Ribose 1-phosphate in the cytosol. guanosine:phosphate alpha-D-ribosyltransferase (EC 2.4.2.1, 2.4.2.15), encoded by SUB_RS05270 and SUB_RS05265.
- PRPP + Guanine => PPi + H+ + GMP in the cytosol. GMP:diphosphate 5-phospho-alpha-D-ribosyltransferase (EC 2.4.2.22, 2.4.2.7, 2.4.2.8), encoded by SUB_RS00065.
- Phosphate + Deoxyguanosine <=> Guanine + deoxyribose-1-phosphate in the cytosol. Deoxyguanosine:orthophosphate ribosyltransferase (EC 2.4.2.1, 2.4.2.4), encoded by SUB_RS05270 and SUB_RS05265.
- Phosphate + Deoxyadenosine <=> Adenine + deoxyribose-1-phosphate in the cytosol. Deoxyadenosine:orthophosphate ribosyltransferase (EC 2.4.2.1), encoded by SUB_RS05270 and SUB_RS05265.
- PRPP + Adenine => PPi + AMP + H+ in the cytosol. AMP:diphosphate phospho-D-ribosyltransferase (EC 2.4.2.7, 2.4.2.8), encoded by SUB_RS05670.
- Phosphate + Adenosine <=> Adenine + Ribose 1-phosphate in the cytosol. Adenosine:phosphate alpha-D-ribosyltransferase (EC 2.4.2.1), encoded by SUB_RS05270 and SUB_RS05265.
- Phosphate + Xanthosine <=> XAN + Ribose 1-phosphate in the cytosol. Xanthosine:orthophosphate ribosyltransferase (EC 2.4.2.-, 2.4.2.1), encoded by SUB_RS05270 and SUB_RS05265.
- PRPP + XAN => PPi + H+ + XMP in the cytosol. XMP:pyrophosphate phosphoribosyltransferase (EC 2.4.2.22, 2.4.2.8), encoded by SUB_RS00065 or SUB_RS04370.
- Phosphate + Deoxyinosine <=> HYXN + deoxyribose-1-phosphate in the cytosol. Deoxyinosine:orthophosphate ribosyltransferase (EC 2.4.2.1, 2.4.2.4), encoded by SUB_RS05270 and SUB_RS05265.
- ATP + AMP + H+ <=> 2 ADP in the cytosol. ATP:AMP phosphotransferase (EC 2.7.4.3), encoded by SUB_RS00520.
- H+ + 5'-Phosphoribosyl-4-carboxy-5-aminoimidazole => CO2 + AIR in the cytosol. 1-(5-Phospho-D-ribosyl)-5-amino-4-imidazolecarboxylate carboxy-lyase (EC 4.1.1.21), encoded by (SUB_RS00355 and SUB_RS00350) or SUB_RS00355 or SUB_RS00350.
- GTP + trdrd => H2O + dGTP + trdox in the cytosol. 2'-Deoxyguanosine 5'-triphosphate:oxydized-thioredoxin 2'-oxidoreductase (EC 1.17.4.2), encoded by SUB_RS08805.
- H2O + dGTP <=> Deoxyguanosine + Triphosphate in the cytosol. dGTP triphosphohydrolase (EC 3.1.5.1), encoded by SUB_RS03130.
- ATP + Deoxyguanosine <=> ADP + H+ + dGMP in the cytosol. ATP:deoxyguanosine 5'-phosphotransferase (EC 2.7.1.113), encoded by SUB_RS00845.
- ATP + H+ + dGMP <=> ADP + dGDP in the cytosol. ATP:(d)GMP phosphotransferase (EC 2.7.4.12, 2.7.4.8), encoded by SUB_RS06990.
- ATP + dGDP <=> ADP + dGTP in the cytosol. ATP:dGDP phosphotransferase (EC 2.7.4.6), encoded by SUB_RS05450.
- 5-Hydroxy-2-oxo-4-ureido-2,5-dihydro-1H-imidazole-5-carboxylate => CO2 + (R)-Allantoin in the cytosol. rxn04457, no gene assigned.
- H2O + L-Glutamine + PRPP => PPi + L-Glutamate + H+ + 5-Phosphoribosylamine in the cytosol. 5-phosphoribosylamine:diphosphate phospho-alpha-D-ribosyltransferase (glutamate-amidating) (EC 2.4.2.14), encoded by SUB_RS00235.
- ATP + Glycine + 5-Phosphoribosylamine => ADP + Phosphate + H+ + GAR in the cytosol. 5-Phospho-D-ribosylamine:glycine ligase (ADP-forming) (EC 6.3.4.13), encoded by SUB_RS00345.
- ATP + GDP <=> ADP + GTP in the cytosol. ATP:GDP phosphotransferase (EC 2.7.4.6), encoded by SUB_RS05450.
- ATP + L-Aspartate + 5'-Phosphoribosyl-4-carboxy-5-aminoimidazole => ADP + Phosphate + H+ + SAICAR in the cytosol. 1-(5-Phosphoribosyl)-5-amino-4-carboxyimidazole:L-aspartate ligase (ADP-forming) (EC 6.3.2.6), encoded by SUB_RS00225.
- ATP + IDP <=> ADP + ITP in the cytosol. ATP:IDP phosphotransferase (EC 2.7.4.6), encoded by SUB_RS05450.
- H2O + ADPribose => AMP + 2 H+ + ribose-5-phosphate in the cytosol. ADPribose ribophosphohydrolase (EC 3.6.1.-, 3.6.1.13, 3.6.1.21), encoded by SUB_RS02460.
- ATP + Deoxyadenosine <=> ADP + H+ + dAMP in the cytosol. ATP:deoxyadenosine 5'-phosphotransferase (EC 2.7.1.76), encoded by SUB_RS00845.
- ATP + H+ + dAMP <=> ADP + dADP in the cytosol. ATP:dAMP phosphotransferase (EC 2.7.4.11, 2.7.4.3), encoded by SUB_RS00520.
- ATP + dADP <=> ADP + dATP in the cytosol. ATP:dADP phosphotransferase (EC 2.7.4.6), encoded by SUB_RS05450.
- ADP + trdrd => H2O + dADP + trdox in the cytosol. 2'-Deoxyadenosine 5'-diphosphate:oxidized-thioredoxin 2'-oxidoreductase (EC 1.17.4.1), encoded by SUB_RS01290 and SUB_RS06135 and SUB_RS06130.
- ATP + GTP <=> AMP + 2 H+ + Guanosine 5'-triphosphate,3'-diphosphate in the cytosol. ATP:GTP 3'-diphosphotransferase (EC 2.7.6.5), encoded by SUB_RS01300 or SUB_RS04305.
- ATP => PPi + H+ + cAMP in the cytosol. ATP diphosphate-lyase (cyclizing; 3',5'-cyclic-AMP-forming) (EC 4.6.1.1), encoded by SUB_RS04300 or SUB_RS04300.
- H2O + 2',3'-Cyclic AMP => H+ + 3'-AMP in the cytosol. 2',3'-Cyclic AMP 3'-nucleotidohydrolase (EC 3.1.4.16), encoded by SUB_RS01295.
- H2O + 2',3'-Cyclic GMP => H+ + Gp in the cytosol. 2',3'-Cyclic GMP 3'-nucleotidohydrolase (EC 3.1.4.16), encoded by SUB_RS01295.
- GDP + trdrd => H2O + dGDP + trdox in the cytosol. 2'-Deoxyguanosine 5'-diphosphate:oxidized-thioredoxin 2'-oxidoreductase (EC 1.17.4.1), encoded by SUB_RS01290 and SUB_RS06135 and SUB_RS06130.
- ATP + CO2 + NH3 <=> ADP + 2 H+ + Carbamoylphosphate in the cytosol. ATP:carbamate phosphotransferase (EC 2.7.2.2), encoded by SUB_RS06615.
- ATP + trdrd => H2O + dATP + trdox in the cytosol. 2'-Deoxyadenosine 5'-triphosphate:oxydized-thioredoxin 2'-oxidoreductase (EC 1.17.4.2), encoded by SUB_RS08805.